Oxidative Phosphorylation in Mycobacterium leprae TN
Subsystem of KBase model GCF_000195855.1, a genome-scale metabolic model of Mycobacterium leprae TN. It holds 7 reactions and 11 genes.
The model file names no subsystems; reactions are grouped by the subsystem or pathway that their identifiers have in BiGG, VMH, KEGG or MetaCyc, so a group may be only a fragment of its pathway.

- FADH2 + Ubiquinone-8 => FAD + H+ + Ubiquinol-8 in the cytosol. succinate dehyrdogenase, encoded by (ML0696 and ML0697) or ML0699 or ML0698.
- NADH + H+ + 2-Demethylmenaquinone 8 => NAD + 2-Demethylmenaquinol 8 in the cytosol. quinone reductase (EC 1.6.5.2, 1.6.5.3), encoded by ML2061.
- NADH [cytosol] + NADP [cytosol] + 2 H+ [extracellular space] <=> NAD [cytosol] + NADPH [cytosol] + 2 H+ [cytosol]. NAD(P) transhydrogenase (EC 1.6.1.1), encoded by ML2635 and ML2634 and ML2636.
- L-Lactate + Ubiquinone-8 => Pyruvate + Ubiquinol-8 in the cytosol. lactate oxidation (EC 1.1.2.3), encoded by ML2046.
- NADH + H+ + Menaquinone 8 => NAD + Menaquinol 8 in the cytosol. NADH dehydrogenase (menaquinone-8 & 0 protons) (EC 1.6.5.3), encoded by ML2061.
- 0.5 O2 [cytosol] + 2 H+ [cytosol] + Menaquinol 8 [cytosol] => H2O [cytosol] + 2 H+ [extracellular space] + Menaquinone 8 [cytosol]. cytochrome oxidase bd (menaquinol-8: 2 protons), encoded by ML0879 or ML0880 or ML0699.
- L-Lactate + Menaquinone 8 => Pyruvate + Menaquinol 8 in the cytosol. L-Lactate dehydrogenase (menaquinone) (EC 1.1.2.3), encoded by ML2046.

Genes: ML0696, ML0697, ML0699, ML0698, ML2061, ML2635, ML2634, ML2636, ML2046, ML0879, ML0880